AGORA2 Salmonella enterica subsp enterica serovar Agona str 72 A 52: Tyrosine metabolism
Organism: Salmonella enterica subsp enterica serovar Agona str 72 A 52
20 reactions and 29 genes.

- 3,4-Dihydroxymandelaldehyde + H+ + NADH <-> 3,4-Dihydroxyphenylethyleneglycol + NAD+ in the cytosol. 3, 4-Dihydroxyphenylethyleneglycol:NAD+ Oxidoreductase (EC 1.1.1.1), encoded by SA72_RS14730 or WP_000152567.1 or SA72_RS13810 or WP_000864936.1 or SA72_RS16850.
- 3-Hydroxyphenylacetate + H+ + NADH + O2 -> (3,4-dihydroxyphenyl)acetate + H2O + NAD+ in the cytosol. 3-Hydroxyphenylacetate,NADH:oxygen oxidoreductase (3-hydroxylating) (EC 1.14.13.3), encoded by SA72_RS16995.
- (3,4-dihydroxyphenyl)acetate + O2 -> 5-Carboxymethyl-2-hydroxymuconate semialdehyde + H+ in the cytosol. 3,4-dihydroxyphenylacetate 2,3-dioxygenase (EC 1.13.11.15), encoded by (WP_000516978.1 or SA72_RS16975) or (SA72_RS16975 or WP_000516978.1).
- 5-Carboxymethyl-2-hydroxymuconate semialdehyde + H2O + NAD+ -> 5-Carboxymethyl-2-hydroxymuconate + 2 H+ + NADH in the cytosol. 4 carboxy 2 hydroxymuconate 6 semialdehyde dehydrogenase (EC 1.1.1.312), encoded by WP_000723524.1 or SA72_RS16980.
- 5-Carboxymethyl-2-hydroxymuconate <-> 5-Carboxy-2-oxohept-3-enedioate in the cytosol. 5 carboxymethyl 2 hydroxymuconate delta isomerase (EC 5.3.3.10), encoded by SA72_RS16970.
- 5-Carboxy-2-oxohept-3-enedioate + H+ -> 2-Hydroxyhepta-2-4-dienedioate + CO2 in the cytosol. 5 carboxy 2 oxohept 3 enedioate decarboxylation (EC 4.1.1.68), encoded by SA72_RS16985.
- 2-Hydroxyhepta-2-4-dienedioate <-> 2-Oxohept-3-ene-1,7-dioate in the cytosol. 2-hydroxyhepta-2,4-diene-1,7-dioate isomerase (EC 4.1.1.68), encoded by WP_000679210.1 or SA72_RS16985.
- 2-Oxohept-3-ene-1,7-dioate + H2O -> 2,4-Dihydroxyhept-2-enedioate in the cytosol. 2-oxo-hept-3-ene-1,7-dioate hydratase (EC 4.2.1.-), encoded by SA72_RS16965 or WP_000884794.1.
- 2,4-Dihydroxyhept-2-enedioate -> Pyruvate + Succinic semialdehyde in the cytosol. 2,4-dihydroxyhept-2-ene-1,7-dioic acid aldolase (EC 4.1.2.52), encoded by SA72_RS16960.
- 2,5-dihydroxybenzoate + O2 <-> H+ + Maleylpyruvate in the cytosol. Gentisate:oxygen 1,2-oxidoreductase (decyclizing), encoded by SA72_RS25465 or WP_001289857.1.
- Maleylpyruvate <-> 3-Fumarylpyruvate in the cytosol. 3-Maleylpyruvate cis-trans-isomerase, encoded by WP_000969432.1 or WP_000861341.1.
- L-Arogenate + NAD+ <-> CO2 + NADH + L-tyrosine in the cytosol. Arogenate dehydrogenase (NAD+) (EC 1.3.1.43), encoded by 1265674.3.1485_10_23.peg.
- S-Adenosyl-L-methionine + NADPH + L-tyrosine <-> 5-Deoxyadenosine + H+ + Iminoglycine + L-methionine + NADP+ + p-Cresol in the cytosol. 2-iminoacetate synthase, encoded by 1265674.3.4066.peg.
- 2-Oxoglutarate + L-tyrosine <-> 3-(4-hydroxyphenyl)pyruvate + L-glutamate in the cytosol. Tyrosine Transaminase (EC 2.6.1.1, 2.6.1.5, 2.6.1.57, 2.6.1.9), encoded by 1265674.3.1386_20.peg or 1265674.3.2316_21.peg or 1265674.3.795_16.peg.
- 2 3-(4-hydroxyphenyl)pyruvate + O2 -> 2 4-hydroxyphenylacetate + 2 CO2 in the cytosol. 4-Hydroxyphenylpyruvate:oxygen oxidoreductase (decarboxylating), encoded by WP_000815324.1.
- 4-hydroxyphenylacetate + H+ + NADH + O2 -> (3,4-dihydroxyphenyl)acetate + H2O + NAD+ in the cytosol. 4-hydroxyphenylacetate,nadh[c]:oxygen oxidoreductase (3-hydroxylating) (EC 1.14.13.3), encoded by SA72_RS16995.
- NAD+ + Prephenate -> 3-(4-hydroxyphenyl)pyruvate + CO2 + NADH in the cytosol. prephenate dehydrogenase (EC 1.3.1.12), encoded by 1265674.3.1485_10_23.peg.
- NADP+ + Prephenate -> 3-(4-hydroxyphenyl)pyruvate + CO2 + NADPH in the cytosol. PrephenateNADP+ oxidoreductase(decarboxylating) (EC 1.3.1.13), encoded by SA72_RS13445.
- ATP + H+ + Protein tyrosine <-> Protein Tyrosine Phosphate + ADP in the cytosol. ATP:[protein]-L-tyrosine O-phosphotransferase (receptor-type), encoded by WP_001145339.1.
- S-Adenosyl-L-methionine + Tyramine -> N-methyltyraminium + S-Adenosyl-L-homocysteine + H+ in the cytosol. Catechol O-Methyltransferase (EC 2.1.1.6), encoded by SA72_RS13240.

Genes: 1265674.3.4066.peg, SA72_RS14730, WP_000152567.1, SA72_RS13810, WP_000864936.1, SA72_RS16850, WP_000815324.1, SA72_RS16995, WP_000723524.1, SA72_RS16980, SA72_RS16985, SA72_RS16970, SA72_RS16960, WP_000516978.1, SA72_RS16975, SA72_RS25465, WP_001289857.1, WP_000679210.1, 1265674.3.1485_10_23.peg, WP_000969432.1, WP_000861341.1, SA72_RS16965, WP_000884794.1, SA72_RS13445, WP_001145339.1, SA72_RS13240, 1265674.3.1386_20.peg, 1265674.3.2316_21.peg, 1265674.3.795_16.peg